reduced_model_S30 (LewisLabUCSD/iCHO3K): PROTEIN DEGRADATION
Organism: an organism or community that the file does not name
4 reactions and 1 gene.

1. Lipoprotein Lipase
   hdl (high-density lipoprotein) → 20 chsterol c + 160 cholesterol ester + hdl-remnant (high-density lipoprotein)  (extracellular space)
   Genes: Lpl

2. Lipoprotein Lipase
   ldl (low-density lipoprotein) → 680 chsterol c + 1515 cholesterol ester + ldl-remnant (low-density lipoprotein)  (extracellular space)
   Genes: Lpl

3. Protein Degradation
   349 atp c10h12n5o13p3 + 349 h2o + apotransferin → 27 l-argininium(1+) + 45 l-aspartate(1-) + 34 l-asparagine + 17 l-glutamine + 42 l-glutamate(1-) + 61 l-alanine + 349 phosphate + 32 l-proline + 10 l-methionine + 19 l-histidine + 349 adp c10h12n5o10p2 + 41 l-serine + 52 glycine + 30 l-threonine + 40 l-cysteine + 15 l-isoleucine + 65 l-leucine + 58 l-lysinium(1+) + 28 l-phenylalanine + 8 l-tryptophan + 26 l-tyrosine + 48 l-valine  (cytosol)

4. Protein Degradation
   43 h2o + 43 atp c10h12n5o13p3 + mitoapo-acp → 3 l-alanine + 3 glycine + l-asparagine + 13 l-aspartate(1-) + 9 l-glutamate(1-) + l-argininium(1+) + 5 l-proline + 43 adp c10h12n5o10p2 + 43 phosphate + 3 l-glutamine + 3 l-serine + l-threonine + l-cysteine + 5 l-methionine + 3 l-phenylalanine + 4 l-tyrosine + 8 l-isoleucine + 10 l-leucine + 7 l-lysinium(1+) + 6 l-valine + l-histidine  (mitochondrion)